1249651.3 (emmamglass/PATHGENN): Cysteine and methionine metabolism
Organism: Ehrlichia chaffeensis str. Heartland
8 reactions and 6 genes.
The model file names no subsystems; reactions are grouped by the subsystem or pathway that their identifiers have in BiGG, VMH, KEGG or MetaCyc, so a group may be only a fragment of its pathway.
Gene identifiers with a prefix, such as ech:ECH_0641, appear to be sequence matches in KEGG and can belong to other species.

- (2R)-3-Sulfolactate + NAD <=> 3-Sulfopyruvate + NADH + H+ in the cytosol. (R)-2-hydroxyacid:NAD+ oxidoreductase (EC 1.1.1.272, 1.1.1.337), encoded by ech:ECH_0641.
- L-Cysteate + 2-Oxoglutarate <=> L-Glutamate + 3-Sulfopyruvate in the cytosol. L-Cysteate:2-oxoglutarate aminotransferase (EC 2.6.1.1), encoded by ech:ECH_0732.
- 3-Sulfinoalanine + 2-Oxoglutarate <=> 3-Sulfinopyruvate + L-Glutamate in the cytosol. 3-Sulfino-L-Alanine:2-Oxoglutarate Aminotransferase (EC 2.6.1.1), encoded by ech:ECH_0732.
- Mercaptopyruvate + L-Glutamate <=> L-Cysteine + 2-Oxoglutarate in the cytosol. CGT (EC 2.6.1.1, 2.6.1.3), encoded by ech:ECH_0732.
- Homocysteine + 5-Methyltetrahydrofolate <=> L-Methionine + Tetrahydrofolate in the cytosol. 5-Methyltetrahydrofolate:L-homocysteine S-methyltransferase (EC 2.1.1.13), encoded by daa:AKL17_2636.
- H2O + ATP + L-Methionine => Phosphate + PPi + S-Adenosyl-L-methionine + H+ in the cytosol. Methionine Adenosyltransferase (EC 2.5.1.6), encoded by ech:ECH_0018.
- DNA cytosine + S-Adenosyl-L-methionine <=> DNA 5-methylcytosine + S-Adenosyl-homocysteine + H+ in the cytosol. DNA (cytosine-5-)-methyltransferase (EC 2.1.1.37), encoded by plh:VT85_23895.
- H2S + O-Acetyl-L-serine => Acetate + L-Cysteine in the cytosol. Cysteine Synthase (EC 2.5.1.47, 2.5.1.65), encoded by thap:FNC98_15825.